EMBL GEMs Bacillus licheniformis DSM 13 ATCC 14580 ATCC 14580 DSM 13: Threonine and Lysine Metabolism
Organism: Bacillus licheniformis DSM 13 ATCC 14580 ATCC 14580 DSM 13
13 reactions and 17 genes.
The model file names no subsystems; reactions are grouped by the subsystem or pathway that their identifiers have in BiGG, VMH, KEGG or MetaCyc, so a group may be only a fragment of its pathway.

reaction | equation | compartment | EC | gene rule | PMID
Aspartate kinase | L-Aspartate + ATP <=> 4-Phospho-L-aspartate + ADP | cytosol | 2.7.2.4 | SR852_RS00750 or dapG or SR852_RS09920 | -
Aspartate-semialdehyde dehydrogenase | L-Aspartate 4-semialdehyde + NADP+ + Phosphate <=> 4-Phospho-L-aspartate + H+ + NADPH | cytosol | 1.2.1.11 | asd | -
Homoserine dehydrogenase (NADPH) | L-Homoserine + NADP+ <=> L-Aspartate 4-semialdehyde + H+ + NADPH | cytosol | 1.1.1.3 | SR852_RS07895 | -
Dihydrodipicolinate synthase | L-Aspartate 4-semialdehyde + Pyruvate => 2,3-Dihydrodipicolinate + H+ + 2 H2O | cytosol | - | dapA or dapA or dapA | -
Dihydrodipicolinate reductase (NADPH) | 2,3-Dihydrodipicolinate + H+ + NADPH => NADP+ + 2,3,4,5-Tetrahydrodipicolinate | cytosol | 1.3.1.26 | dapB | -
Tetrahydrodipicolinate succinylase | H2O + Succinyl-CoA + 2,3,4,5-Tetrahydrodipicolinate => CoA + N-Succinyl-2-L-amino-6-oxoheptanedioate | cytosol | 2.3.1.117 | SR852_RS06555 or SR852_RS06265 | -
Succinyldiaminopimelate transaminase | 2-Oxoglutarate + N-Succinyl-LL-2,6-diaminoheptanedioate <=> L-Glutamate + N-Succinyl-2-L-amino-6-oxoheptanedioate | cytosol | 2.6.1.17 | - | -
Homoserine kinase | ATP + L-Homoserine => ADP + H+ + O-Phospho-L-homoserine | cytosol | 2.7.1.39 | thrB | -
Threonine synthase | H2O + O-Phospho-L-homoserine => Phosphate + L-Threonine | cytosol | 4.2.3.1 | thrC or SR852_RS11015 | -
Succinyl-diaminopimelate desuccinylase | H2O + N-Succinyl-LL-2,6-diaminoheptanedioate => LL-2,6-Diaminoheptanedioate + Succinate | cytosol | 3.5.1.18 | SR852_RS13405 or pepV | -
Diaminopimelate epimerase | LL-2,6-Diaminoheptanedioate <=> Meso-2,6-Diaminoheptanedioate | cytosol | 5.1.1.7 | dapF | -
Diaminopimelate decarboxylase | Meso-2,6-Diaminoheptanedioate + H+ => CO2 + L-Lysine | cytosol | 4.1.1.20 | lysA | -
Lysine decarboxylase | H+ + L-Lysine => 1,5-Diaminopentane + CO2 | cytosol | 4.1.1.18 | WP_011201530.1 | -

Genes: asd, SR852_RS00750, dapG, SR852_RS09920, lysA, dapF, dapB, dapA, SR852_RS07895, thrB, WP_011201530.1, SR852_RS13405, pepV, SR852_RS06555, SR852_RS06265, thrC, SR852_RS11015